1357_or_mb1_mdr_rdr_dp_mb2_lib_bz_fix (JorgeAEP/JorgeEspejel_MasterThesis): Anaplerotic Reactions
Organism: an organism or community that the file does not name
7 reactions and 10 genes.
The model file names no subsystems; reactions are grouped by the subsystem or pathway that their identifiers have in BiGG, VMH, KEGG or MetaCyc, so a group may be only a fragment of its pathway.

1. Isocitrate lyase (ICL), EC 4.1.3.1
   Isocitrate → Glyoxylate + Succinate  (cytosol)
   Genes: DGOLGJ_00930

2. Malate synthase (MALS), EC 2.3.3.9
   Acetyl-CoA + Glyoxylate + H2O → CoA + H+ + L-Malate  (cytosol)
   Genes: DGOLGJ_03053

3. Malic enzyme (NADP) (ME2), EC 1.1.1.40
   L-Malate + NADP+ → CO2 + NADPH + Pyruvate  (cytosol)
   Genes: DGOLGJ_03955

4. Inorganic diphosphatase (PPA), EC 3.6.1.1
   H2O + Diphosphate → H+ + 2 Phosphate  (cytosol)
   Genes: DGOLGJ_02246 or DGOLGJ_02802 or DGOLGJ_03727 or DGOLGJ_04658 or DGOLGJ_04974

5. Inorganic triphosphatase (PPA2), EC 3.6.1.25
   H2O + Inorganic triphosphate → H+ + Phosphate + Diphosphate  (cytosol)
   Genes: DGOLGJ_02246 or DGOLGJ_03727

6. Phosphoenolpyruvate carboxylase (PPC), EC 4.1.1.31
   CO2 + H2O + Phosphoenolpyruvate → H+ + Oxaloacetate + Phosphate  (cytosol)
   Genes: DGOLGJ_04596

7. Phosphoenolpyruvate carboxykinase (PPCK), EC 4.1.1.49
   ATP + Oxaloacetate → ADP + CO2 + Phosphoenolpyruvate  (cytosol)
   Genes: DGOLGJ_03780

Genes: DGOLGJ_00930, DGOLGJ_03053, DGOLGJ_03955, DGOLGJ_02246, DGOLGJ_02802, DGOLGJ_03727, DGOLGJ_04658, DGOLGJ_04974, DGOLGJ_04596, DGOLGJ_03780